A KEGG organism pathway
Organism: Bifidobacterium longum subsp. infantis ATCC 15697 (Tokyo) (Prokaryotes > Bacteria > Actinomycetota > Bifidobacterium)
Projected from a reference pathway through KEGG orthologs, so not all of it need apply to this organism.

[Reactions]
L-Glutamate => L-Glutamyl 5-phosphate. ATP + L-Glutamate <=> ADP + L-Glutamyl 5-phosphate (R00239, EC 2.7.2.11). Catalysed by glutamate 5-kinase: BLIJ_2372.
L-Glutamyl 5-phosphate => L-Glutamate 5-semialdehyde. L-Glutamate 5-semialdehyde + Orthophosphate + NADP+ <=> L-Glutamyl 5-phosphate + NADPH + H+ (R03313, EC 1.2.1.41). Catalysed by glutamate-5-semialdehyde dehydrogenase: BLIJ_1911.

This pathway is Carbapenem biosynthesis - Bifidobacterium longum subsp. infantis ATCC 15697 (Tokyo).
KEGG pathway blon00332
Class: Metabolism > Biosynthesis of other secondary metabolites
